Methylglyoxal Degradation IV (SMP0533025)

Organism: Pseudobutyrivibrio ruminis AD2017
Category: Metabolite Pathway / Metabolic
Propagated by homology from SMP0002090

Summary
Methylglyoxal, also known as pyruvaldehyde, is a cytotoxic compound derived from pyruvic acid. In E. coli, there are at least eight pathways that are responsible for the detoxification of methylglyoxal. The first reaction in this pathway is the reduction of pyruvaldehyde to (S)-lactaldehyde, along with the cofactor NADH, catalyzed by 2,5-diketo-D-gluconic acid reductase subunits A and B. Following this, (S)-lactaldehyde is dehydrogenated into L-lactic acid by the lactaldehyde dehydrogenase enzyme, also using NAD as a cofactor. Finally, L-lactic acid is converted to pyruvic acid by L-lactate dehydrogenase in a reaction involving the reduction of an electron acceptor. Pyruvic acid is then used in glycolysis and pyruvate dehydrogenase pathways.